One subsystem of KBase model GCF_000091545.1, a genome-scale metabolic model of Thermus thermophilus HB8: 3 reactions and 4 genes.
The model file names no subsystems; reactions are grouped by the subsystem or pathway that their identifiers have in BiGG, VMH, KEGG or MetaCyc, so a group may be only a fragment of its pathway.

1. ATP:D-fructose-6-phosphate 1-phosphotransferase, EC 2.7.1.11
   ATP + D-fructose-6-phosphate <-> ADP + H+ + D-fructose-1,6-bisphosphate  (cytosol)
   Genes: pfkA [TTHA1962]

2. D-Fructose-1,6-bisphosphate 1-phosphohydrolase, EC 3.1.3.11
   H2O + D-fructose-1,6-bisphosphate -> Phosphate + D-fructose-6-phosphate  (cytosol)
   Genes: glpX [TTHA1446] or fbp [TTHA0980]

3. D-fructose-1,6-bisphosphate D-glyceraldehyde-3-phosphate-lyase (glycerone-phosphate-forming), EC 4.1.2.13
   D-fructose-1,6-bisphosphate <-> Glycerone-phosphate + Glyceraldehyde3-phosphate  (cytosol)
   Genes: fba [TTHA1773]

Genes: pfkA, glpX, fbp, fba

Subsystem: Methane metabolism